Reactions with no subsystem in Prevotella oris C735
Subsystem of AGORA2 Prevotella oris C735, a genome-scale metabolic model of Prevotella oris C735, version 2.01. It holds 1 reaction.

reaction | equation | compartment | EC | gene rule | PMID
bio1 | 0.0030965 10-Formyltetrahydrofolate + 0.0030965 2-Demethylmenaquinone 8 + 0.0030965 5-Methyltetrahydrofolate + 0.0030965 acyl carrier protein + 0.025011 Peptidoglycan polymer (n subunits) + 0.0030965 Adenosylcobalamin + 0.42793 L-alanine + 0.0030965 S-Adenosyl-L-methionine + 0.2467 L-arginine + 0.20083 L-asparagine + 0.20083 L-aspartate + 40.1102 ATP + 0.0030965 calcium(2+) + 0.0030965 Chloride + 0.010648 cardiolipin (tetraoctadecanoyl, n-C18:0) + 0.010648 cardiolipin (14-methyl-hexadecanoyl, anteiso-C17) + 0.010648 cardiolipin (15-methyl-hexadecanoyl, iso-C17) + 0.0030965 CoA + 0.0030965 Co2+ + 0.025011 core oligosaccharide lipid A + 0.084104 CTP + 0.0030965 Cu2+ + 0.076147 L-cysteine + 0.017848 dATP + 0.014195 dCTP + 0.014195 dGTP + DNA replication + 0.02504 dTDP-L-rhamnose + 0.017848 dTTP + 0.0030965 FAD + 0.0030965 Fe2+ + 0.0030965 Fe3+ + 0.21909 L-glutamine + 0.21909 L-glutamate + 0.50987 Glycine + 0.0030965 Reduced glutathione + 0.13541 GTP + 35.5403 H2O + 0.079264 L-histidine + 0.2418 L-isoleucine + 0.0030965 potassium + 0.02504 KDO(2)-lipid IV(A) with laurate + 0.37539 L-leucine + 0.28544 L-lysine + 0.1278 L-methionine + 0.0030965 magnesium + 0.0030965 Mn2+ + 0.0030965 Menaquinone 8 + 0.0030965 NAD+ + 0.0030965 NADP+ + 0.010648 phosphatidylethanolamine (dioctadecanoyl, n-C18:0) + 0.010648 Phosphatidylethanolamine (14-methyl-hexadecanoyl, anteiso-C17) + 0.010648 Phosphatidylethanolamine (15-methyl-hexadecanoyl, iso-C17) + 0.010648 Phosphatidylglycerol (dioctadecanoyl, n-C18:0) + 0.010648 Phosphatidylglycerol (14-methyl-hexadecanoyl, anteiso-C17) + 0.010648 Phosphatidylglycerol (15-methyl-hexadecanoyl, iso-C17) + 0.15452 L-phenylalanine + 0.0030965 Protoheme + 0.18435 L-proline + Protein biosynthesis + 0.0030965 Putrescine + 0.0030965 Pyridoxal 5-phosphate + 0.0030965 Ubiquinone-8 + 0.0030965 Riboflavin + RNA transcription + 0.17946 L-serine + 0.0030965 Siroheme + 0.0030965 sulfate + 0.0030965 Spermidine + 0.0030965 5,6,7,8-Tetrahydrofolate + 0.0030965 Thiamine diphosphate + 0.21107 L-threonine + 0.047202 L-tryptophan + 0.12068 L-tyrosine + 0.025011 Undecaprenyl diphosphate + 0.090832 UTP + 0.35223 L-valine + 0.0030965 Zinc → 0.025011 Peptidoglycan polymer (n-1 subunits) + 40 ADP + 0.0030965 apoprotein + Produced biomass + 0.0030965 Cobinamide + 0.0030965 5,6-Dimethylbenzimidazole + 40 H+ + 39.9969 phosphate + 0.48461 Diphosphate | cytoplasm | - | - | -